Redox Metabolism in an organism or community that the file does not name
Subsystem of 867_or_mb1_mdr_rdr_dp_mb2_lib_bz_fix (JorgeAEP/JorgeEspejel_MasterThesis), a genome-scale metabolic model of an organism or community that the file does not name. It holds 3 reactions and 2 genes.
The model file names no subsystems; reactions are grouped by the subsystem or pathway that their identifiers have in BiGG, VMH, KEGG or MetaCyc, so a group may be only a fragment of its pathway.

- Formaldehyde + H2O + NAD+ => Formate + 2 H+ + NADH in the cytosol. Aldehyde dehydrogenase  formaldehyde  NAD (EC 1.2.1.46), encoded by NKCLLO_01126. Rhea 16425, 16426; KEGG R00604; MetaNetX MNXR95732.
- ATP + CoA + Formate <=> AMP + Formyl-CoA(4-) + Diphosphate in the cytosol. FORMCOAL, no gene assigned. MetaNetX MNXR99618.
- Ethanolamine + Reduced FMN + O2 => Acetaldehyde + FMN + Nitrite + 6 H+ in the cytosol. Nitronate Monooxygenase, encoded by NKCLLO_01070.

Genes: NKCLLO_01126, NKCLLO_01070